One subsystem of Shewanella_SEED_model (Waschina/gapseqEval), a genome-scale metabolic model of an organism or community that the file does not name: 7 reactions and 6 genes.
The model file names no subsystems; reactions are grouped by the subsystem or pathway that their identifiers have in BiGG, VMH, KEGG or MetaCyc, so a group may be only a fragment of its pathway.

- ATP + L-Lysine + UDP-N-acetylmuramoyl-L-alanyl-D-glutamate <=> ADP + Phosphate + H+ + UDP-N-acetylmuramoyl-L-alanyl-D-glutamyl-L-lysine in the cytosol_0. UDP N acetylmuramoyl L alanyl D glutamate L lysine gamma ligase ADP forming (EC 6.3.2.7), encoded by 6666666.524381.peg.753.
- H2O + Bactoprenyl diphosphate => Phosphate + 2 H+ + Undecaprenylphosphate in the cytosol_0. Undecaprenyl-diphosphate phosphohydrolase (EC 3.6.1.27), encoded by 6666666.524381.peg.4169 or 6666666.524381.peg.1258.
- Undecaprenylphosphate + UDPMurAc(oyl-L-Ala-D-gamma-Glu-L-Lys-D-Ala-D-Ala) <=> UMP + MurAc(oyl-L-Ala-D-gamma-Glu-L-Lys-D-Ala-D-Ala)-diphospho- undecaprenol in the cytosol_0. UDPMurAcoyl L Ala D gamma Glu L Lys D Ala D Ala undecaprenyl phosphate phospho N acetylmuramoyl pentapeptide transferase (EC 2.7.8.13), encoded by 6666666.524381.peg.4115.
- Undecaprenylphosphate + UDP-N-acetylmuramoyl-L-alanyl-D-glutamyl-6-carboxy-L-lysyl-D-alanyl- D-alanine <=> UMP + Undecaprenyl-diphospho-N-acetylmuramoyl-L-alanyl-D-glutamyl-meso-2-6-diaminopimeloyl-D-alanyl-D-alanine in the cytosol_0. UDP N acetylmuramoyl L alanyl gamma D glutamyl meso 2 6 diaminopimeloyl D alanyl D alanine undecaprenyl phosphate phospho N acetylmuramoyl pentapeptide transferase (EC 2.7.8.13), encoded by 6666666.524381.peg.4115.
- UDP-N-acetylglucosamine + Undecaprenyl-diphospho-N-acetylmuramoyl-L-alanyl-D-glutamyl-meso-2-6-diaminopimeloyl-D-alanyl-D-alanine <=> UDP + Undecaprenyl-diphospho-N-acetylmuramoyl--N-acetylglucosamine-L-ala-D-glu-meso-2-6-diaminopimeloyl-D-ala-D-ala in the cytosol_0. UDP N acetyl D glucosamine undecaprenyl diphospho N acetylmuramoyl L alanyl gamma D glutamyl meso 2 6 diaminopimeloyl D alanyl D alanine 4 beta N acetylglucosaminlytransferase (EC 2.4.1.227), encoded by 6666666.524381.peg.4112.
- UDP-N-acetylglucosamine + MurAc(oyl-L-Ala-D-gamma-Glu-L-Lys-D-Ala-D-Ala)-diphospho- undecaprenol <=> UDP + Undecaprenyl-diphospho-N-acetylmuramoyl-(N-acetylglucosamine)-L-alanyl-gamma-D-glutamyl-L-lysyl-D-alanyl-D-alanine in the cytosol_0. UDP N acetyl D glucosamine N acetyl alpha D muramyloyl L Ala gamma D Glu L Lys D Ala D Ala diphosphoundecaprenol 4 beta N acetylglucosaminlytransferase (EC 2.4.1.227), encoded by 6666666.524381.peg.4112.
- ATP + NH3 + Undecaprenyl-diphospho-N-acetylmuramoyl-(N-acetylglucosamine)-L-alanyl-gamma-D-glutamyl-L-lysyl-D-alanyl-D-alanine => ADP + Phosphate + H+ + Undecaprenyl-diphospho-N-acetylmuramoyl-(N-acetylglucosamine)-L-alanyl-D-isoglutaminyl-L-lysyl-D-alanyl-D-alanine in the cytosol_0. Undecaprenyl diphospho N acetylmuramoyl N acetylglucosamine L alanyl gamma D glutamyl L lysyl D alanyl D alanine ammonia ligase ADP forming (EC 6.3.5.-), encoded by 6666666.524381.peg.4307.

Genes: 6666666.524381.peg.4112, 6666666.524381.peg.4115, 6666666.524381.peg.753, 6666666.524381.peg.4307, 6666666.524381.peg.4169, 6666666.524381.peg.1258

Subsystem: Peptidoglycan biosynthesis